# Metabolic pathways - Brucella abortus bv. 2 86/8/59 (part 5 of 8)
KEGG pathway babo01100
Organism: Brucella abortus bv. 2 86/8/59 (Prokaryotes > Bacteria > Alphaproteobacteria > Brucella)
Projected from a reference pathway through KEGG orthologs, so not all of it need apply to this organism.

## Betaine degradation, bacteria, betaine => pyruvate (module M00975, partly present)
1. Betaine <=> N,N-Dimethylglycine. Betaine + NADH + H+ + Oxygen <=> N,N-Dimethylglycine + NAD+ + Formaldehyde + H2O (R13016, EC 1.14.13.251). Catalysed by glycine betaine monooxygenase A: DK55_1443; glycine betaine monooxygenase B: DK55_1444.
2. N,N-Dimethylglycine <=> Sarcosine. Reaction R01564 or R01565 or R13028. No gene is listed for this step.
3. Sarcosine <=> Glycine. Sarcosine + H2O + Oxygen <=> Glycine + Formaldehyde + Hydrogen peroxide (R00610, EC 1.5.3.1). Catalysed by sarcosine oxidase, subunit alpha: DK55_243, DK55_244, DK55_245; sarcosine oxidase, subunit beta: DK55_241; sarcosine oxidase, subunit delta: soxD (DK55_242); sarcosine oxidase, subunit gamma: DK55_247. Alternatively: Sarcosine + Tetrahydrofolate + Oxygen <=> Glycine + 5,10-Methylenetetrahydrofolate + Hydrogen peroxide (R12967, EC 1.5.3.24). Catalysed by sarcosine oxidase, subunit alpha: DK55_243, DK55_244, DK55_245; sarcosine oxidase, subunit beta: DK55_241; sarcosine oxidase, subunit delta: soxD; sarcosine oxidase, subunit gamma: DK55_247.
4. Glycine <=> L-Serine. 5,10-Methylenetetrahydrofolate + Glycine + H2O <=> Tetrahydrofolate + L-Serine (R00945, EC 2.1.2.1). Catalysed by glycine hydroxymethyltransferase: DK55_782.
5. L-Serine <=> Pyruvate. L-Serine <=> Pyruvate + Ammonia (R00220, EC 4.3.1.17, 4.3.1.19). Catalysed by L-serine dehydratase: DK55_1178; threonine dehydratase: ilvA (DK55_1055).

## Methylcitrate cycle (module M00982, partly present)
1. Oxaloacetate + Propanoyl-CoA <=> 2-Methylcitrate. Reaction R00931. No gene is listed for this step.
2. 2-Methylcitrate <=> 2-Methyl-trans-aconitate. Reaction R11263. No gene is listed for this step.
3. 2-Methyl-trans-aconitate <=> (Z)-But-2-ene-1,2,3-tricarboxylate. Reaction R11264. No gene is listed for this step.
4. (Z)-But-2-ene-1,2,3-tricarboxylate <=> (2S,3R)-3-Hydroxybutane-1,2,3-tricarboxylate. (2S,3R)-3-Hydroxybutane-1,2,3-tricarboxylate <=> (Z)-But-2-ene-1,2,3-tricarboxylate + H2O (R04425, EC 4.2.1.99). Catalysed by aconitate hydratase A / 2-methylisocitrate dehydratase: acnA.
5. (2S,3R)-3-Hydroxybutane-1,2,3-tricarboxylate <=> Succinate. (2S,3R)-3-Hydroxybutane-1,2,3-tricarboxylate <=> Pyruvate + Succinate (R00409, EC 4.1.3.30). Catalysed by isocitrate/methylisocitrate lyase: aceA.
6. Succinate <=> Fumarate. Reaction R02164 (sdhA, DK55_1844, sdhC, sdhD), as in step 8 of module M00009.
7. Fumarate <=> (S)-Malate. Reaction R01082 (DK55_964, fumC), as in step 9 of module M00009.
8. (S)-Malate <=> Oxaloacetate. Reaction R00342 (mdh), as in step 10 of module M00009.

## Pantothenate biosynthesis, valine/L-aspartate => pantothenate (module M00119, partly present)
1. L-Valine <=> 3-Methyl-2-oxobutanoic acid. Reaction R01214 (DK55_2547), as in step 5 of module M00019.
2. 3-Methyl-2-oxobutanoic acid <=> 2-Dehydropantoate. 5,10-Methylenetetrahydrofolate + 3-Methyl-2-oxobutanoic acid + H2O <=> Tetrahydrofolate + 2-Dehydropantoate (R01226, EC 2.1.2.11). Catalysed by 3-methyl-2-oxobutanoate hydroxymethyltransferase: panB (DK55_377).
3. 2-Dehydropantoate <=> (R)-Pantoate. Reaction R02472. No gene is listed for this step.
4. New starting compound: L-Aspartate <=> beta-Alanine. L-Aspartate <=> beta-Alanine + CO2 (R00489, EC 4.1.1.15). Catalysed by glutamate decarboxylase: DK55_2818.
5. (R)-Pantoate + beta-Alanine <=> Pantothenate. ATP + (R)-Pantoate + beta-Alanine <=> AMP + Diphosphate + Pantothenate (R02473, EC 6.3.2.1). Catalysed by pantoate--beta-alanine ligase: panC (DK55_376).

## Galactonate degradation, De Ley-Doudoroff pathway, galactonate => glycerate-3P (module M00552, partly present)
1. D-Galactonate <=> 2-Dehydro-3-deoxy-D-galactonate. Reaction R03033. No gene is listed for this step.
2. 2-Dehydro-3-deoxy-D-galactonate <=> 2-Dehydro-3-deoxy-6-phospho-D-galactonate. ATP + 2-Dehydro-3-deoxy-D-galactonate <=> ADP + 2-Dehydro-3-deoxy-6-phospho-D-galactonate (R03387, EC 2.7.1.58). Catalysed by 2-dehydro-3-deoxygalactonokinase: DK55_2287.
3. 2-Dehydro-3-deoxy-6-phospho-D-galactonate <=> D-Glyceraldehyde 3-phosphate. 2-Dehydro-3-deoxy-6-phospho-D-galactonate <=> Pyruvate + D-Glyceraldehyde 3-phosphate (R01064, EC 4.1.2.21). Catalysed by 2-dehydro-3-deoxyphosphogalactonate aldolase: DK55_2288.
4. D-Glyceraldehyde 3-phosphate <=> 3-Phospho-D-glyceroyl phosphate. Reaction R01061 (gap), as in step 5 of module M00003.
5. 3-Phospho-D-glyceroyl phosphate <=> 3-Phospho-D-glycerate. Reaction R01512 (DK55_1691), as in step 4 of module M00003.

## Phenylalanine biosynthesis, chorismate => phenylpyruvate => phenylalanine (module M00024, partly present)
1. Chorismate <=> Prephenate (R01715, EC 5.4.99.5). Catalysed by chorismate mutase: DK55_1772.
2. Prephenate <=> Phenylpyruvate. Prephenate <=> Phenylpyruvate + H2O + CO2 (R01373, EC 4.2.1.51). Catalysed by prephenate dehydratase: DK55_58.
3. Phenylpyruvate <=> L-Phenylalanine. L-Phenylalanine + 2-Oxoglutarate <=> Phenylpyruvate + L-Glutamate (R00694, EC 2.6.1.1, 2.6.1.9). Catalysed by aspartate aminotransferase: DK55_1474; histidinol-phosphate aminotransferase: hisC, DK55_660.

## GABA biosynthesis, prokaryotes, putrescine => GABA (module M00136, partly present)
1. Putrescine <=> gamma-L-Glutamylputrescine. Reaction R07414. No gene is listed for this step.
2. gamma-L-Glutamylputrescine <=> gamma-Glutamyl-gamma-aminobutyraldehyde. gamma-L-Glutamylputrescine + H2O + Oxygen <=> gamma-Glutamyl-gamma-aminobutyraldehyde + Ammonia + Hydrogen peroxide (R07415, EC 1.4.3.-). Catalysed by gamma-glutamylputrescine oxidase: DK55_2455.
3. gamma-Glutamyl-gamma-aminobutyraldehyde <=> 4-(L-gamma-Glutamylamino)butanoate. gamma-Glutamyl-gamma-aminobutyraldehyde + NAD+ + H2O <=> 4-(L-gamma-Glutamylamino)butanoate + NADH + H+ (R07417, EC 1.2.1.99). Catalysed by 4-(gamma-glutamylamino)butanal dehydrogenase: DK55_3078. Alternatively: gamma-Glutamyl-gamma-aminobutyraldehyde + NADP+ + H2O <=> 4-(L-gamma-Glutamylamino)butanoate + NADPH + H+ (R07418, EC 1.2.1.99). Catalysed by 4-(gamma-glutamylamino)butanal dehydrogenase: DK55_3078.
4. 4-(L-gamma-Glutamylamino)butanoate <=> 4-Aminobutanoate. Reaction R07419. No gene is listed for this step.

## CMP-KDO biosynthesis, ribulose-5P => CMP-KDO (module M00063, partly present)
1. D-Ribulose 5-phosphate <=> D-Arabinose 5-phosphate. D-Arabinose 5-phosphate <=> D-Ribulose 5-phosphate (R01530, EC 5.3.1.13). Catalysed by arabinose-5-phosphate isomerase: DK55_3177.
2. D-Arabinose 5-phosphate <=> 3-Deoxy-D-manno-octulosonate 8-phosphate. 3-Deoxy-D-manno-octulosonate 8-phosphate + Orthophosphate <=> Phosphoenolpyruvate + D-Arabinose 5-phosphate + H2O (R03254, EC 2.5.1.55). Catalysed by 2-dehydro-3-deoxyphosphooctonate aldolase (KDO 8-P synthase): kdsA (DK55_1140).
3. 3-Deoxy-D-manno-octulosonate 8-phosphate <=> 3-Deoxy-D-manno-octulosonate. Reaction R03350. No gene is listed for this step.
4. 3-Deoxy-D-manno-octulosonate <=> CMP-3-deoxy-D-manno-octulosonate. CTP + 3-Deoxy-D-manno-octulosonate <=> Diphosphate + CMP-3-deoxy-D-manno-octulosonate (R03351, EC 2.7.7.38). Catalysed by 3-deoxy-manno-octulosonate cytidylyltransferase (CMP-KDO synthetase): kdsB (DK55_59).

## C1-unit interconversion, prokaryotes (module M00140, partly present)
1. Tetrahydrofolate <=> 5,10-Methylenetetrahydrofolate. Reaction R00945 (DK55_782), as in step 4 of module M00975.
2. 5,10-Methylenetetrahydrofolate <=> 5,10-Methenyltetrahydrofolate. 5,10-Methylenetetrahydrofolate + NADP+ <=> 5,10-Methenyltetrahydrofolate + NADPH (R01220, EC 1.5.1.5). Catalysed by methylenetetrahydrofolate dehydrogenase (NADP+) / methenyltetrahydrofolate cyclohydrolase: DK55_2444.
3. 5,10-Methenyltetrahydrofolate <=> 10-Formyltetrahydrofolate. 5,10-Methenyltetrahydrofolate + H2O <=> 10-Formyltetrahydrofolate + H+ (R01655, EC 3.5.4.9). Catalysed by methylenetetrahydrofolate dehydrogenase (NADP+) / methenyltetrahydrofolate cyclohydrolase: DK55_2444.
4. 10-Formyltetrahydrofolate <=> Tetrahydrofolate. Reaction R00943. No gene is listed for this step.

## Isoleucine biosynthesis, pyruvate => 2-oxobutanoate (module M00535, partly present)
1. Pyruvate <=> (R)-2-Methylmalate. Reaction R07399. No gene is listed for this step.
2. (R)-2-Methylmalate <=> 2-Methylmaleate. (R)-2-Methylmalate <=> 2-Methylmaleate + H2O (R03896, EC 4.2.1.35). Catalysed by 3-isopropylmalate/(R)-2-methylmalate dehydratase large subunit: leuC; 3-isopropylmalate/(R)-2-methylmalate dehydratase small subunit: leuD.
3. 2-Methylmaleate <=> D-erythro-3-Methylmalate. 2-Methylmaleate + H2O <=> D-erythro-3-Methylmalate (R03898, EC 4.2.1.35). Catalysed by 3-isopropylmalate/(R)-2-methylmalate dehydratase large subunit: leuC; 3-isopropylmalate/(R)-2-methylmalate dehydratase small subunit: leuD.
4. D-erythro-3-Methylmalate <=> 2-Oxobutanoate. 2-Oxobutanoate + CO2 + NADH + H+ <=> D-erythro-3-Methylmalate + NAD+ (R00994, EC 1.1.1.85). Catalysed by 3-isopropylmalate dehydrogenase: leuB.

## Hydroxyproline degradation, trans-4-hydroxy-L-proline => 2-oxoglutarate (module M00948, partly present)
1. Hydroxyproline <=> cis-4-Hydroxy-D-proline (R03296, EC 5.1.1.8). Catalysed by 4-hydroxyproline epimerase: prpA (DK55_1743).
2. cis-4-Hydroxy-D-proline <=> 1-Pyrroline-4-hydroxy-2-carboxylate. Reaction R11428. No gene is listed for this step.
3. 1-Pyrroline-4-hydroxy-2-carboxylate <=> 2,5-Dioxopentanoate. 1-Pyrroline-4-hydroxy-2-carboxylate + H2O <=> 2,5-Dioxopentanoate + Ammonia (R02280, EC 3.5.4.22). Catalysed by 1-pyrroline-4-hydroxy-2-carboxylate deaminase: dapA (DK55_2905).
4. 2,5-Dioxopentanoate <=> 2-Oxoglutarate. 2,5-Dioxopentanoate + NADP+ + H2O <=> 2-Oxoglutarate + NADPH + H+ (R00264, EC 1.2.1.3). Catalysed by aldehyde dehydrogenase (NAD+): DK55_216, aldA (DK55_2543), DK55_2920.

## Thiamine salvage pathway, HMP/HET => TMP (module M00899, partly present)
1. 5-(2-Hydroxyethyl)-4-methylthiazole <=> 4-Methyl-5-(2-phosphooxyethyl)thiazole. Reaction R04448. No gene is listed for this step.
2. New starting compound: 4-Amino-5-hydroxymethyl-2-methylpyrimidine <=> 4-Amino-2-methyl-5-(phosphooxymethyl)pyrimidine. ATP + 4-Amino-5-hydroxymethyl-2-methylpyrimidine <=> ADP + 4-Amino-2-methyl-5-(phosphooxymethyl)pyrimidine (R03471, EC 2.7.1.49). Catalysed by hydroxymethylpyrimidine/phosphomethylpyrimidine kinase: thiD (DK55_231).
3. 4-Amino-2-methyl-5-(phosphooxymethyl)pyrimidine <=> 4-Amino-5-hydroxymethyl-2-methylpyrimidine diphosphate. ATP + 4-Amino-2-methyl-5-(phosphooxymethyl)pyrimidine <=> ADP + 4-Amino-5-hydroxymethyl-2-methylpyrimidine diphosphate (R04509, EC 2.7.4.7). Catalysed by hydroxymethylpyrimidine/phosphomethylpyrimidine kinase: thiD.
4. 4-Amino-5-hydroxymethyl-2-methylpyrimidine diphosphate + 4-Methyl-5-(2-phosphooxyethyl)thiazole <=> Thiamin monophosphate. 4-Amino-5-hydroxymethyl-2-methylpyrimidine diphosphate + 4-Methyl-5-(2-phosphooxyethyl)thiazole <=> Diphosphate + Thiamin monophosphate (R03223, EC 2.5.1.3). Catalysed by thiamine-phosphate pyrophosphorylase: DK55_1672, thiE (DK55_227).

## UDP-MurNAc biosynthesis, anhMurNAc => UDP-MurNAc (module M00996, partly present)
1. 1,6-Anhydro-N-acetyl-beta-muramate <=> N-Acetylmuramic acid 6-phosphate. ATP + 1,6-Anhydro-N-acetyl-beta-muramate + H2O <=> ADP + N-Acetylmuramic acid 6-phosphate (R12755, EC 2.7.1.170). Catalysed by anhydro-N-acetylmuramic acid kinase: DK55_933.
2. N-Acetylmuramic acid 6-phosphate <=> N-Acetylmuramate. Reaction R11785. No gene is listed for this step.
3. N-Acetylmuramate <=> N-Acetylmuramic acid alpha-1-phosphate. N-Acetylmuramate + ATP <=> N-Acetylmuramic acid alpha-1-phosphate + ADP (R11024, EC 2.7.1.221). Catalysed by N-acetylmuramate 1-kinase: DK55_2032.
4. N-Acetylmuramic acid alpha-1-phosphate <=> UDP-N-acetylmuramate. N-Acetylmuramic acid alpha-1-phosphate + UTP <=> UDP-N-acetylmuramate + Diphosphate (R11025, EC 2.7.7.99). Catalysed by N-acetyl-alpha-D-muramate 1-phosphate uridylyltransferase: DK55_2033.

## C10-C20 isoprenoid biosynthesis, bacteria (module M00364, partly present)
1. Dimethylallyl diphosphate + Isopentenyl diphosphate <=> Geranyl diphosphate. Dimethylallyl diphosphate + Isopentenyl diphosphate <=> Diphosphate + Geranyl diphosphate (R01658, EC 2.5.1.1). Catalysed by farnesyl diphosphate synthase: ispA (DK55_1730).
2. Geranyl diphosphate + Isopentenyl diphosphate <=> trans,trans-Farnesyl diphosphate. Geranyl diphosphate + Isopentenyl diphosphate <=> Diphosphate + trans,trans-Farnesyl diphosphate (R02003, EC 2.5.1.10). Catalysed by farnesyl diphosphate synthase: ispA.
3. trans,trans-Farnesyl diphosphate + Isopentenyl diphosphate <=> Geranylgeranyl diphosphate. Reaction R02061. No gene is listed for this step.

## Methionine degradation (module M00035, partly present)
1. L-Methionine <=> S-Adenosyl-L-methionine. Orthophosphate + Diphosphate + S-Adenosyl-L-methionine <=> ATP + L-Methionine + H2O (R00177, EC 2.5.1.6). Catalysed by S-adenosylmethionine synthetase: metK (DK55_2090).
2. S-Adenosyl-L-methionine <=> S-Adenosyl-L-homocysteine. Reaction R04858. No gene is listed for this step.
3. S-Adenosyl-L-homocysteine <=> L-Homocysteine. S-Adenosyl-L-homocysteine + H2O <=> Adenosine + L-Homocysteine (R00192, EC 3.13.2.1). Catalysed by adenosylhomocysteinase: ahcY (DK55_2030).
4. L-Serine + L-Homocysteine <=> L-Cystathionine. Reaction R01290. No gene is listed for this step.

## Galactose degradation, Leloir pathway, galactose => alpha-D-glucose-1P (module M00632, partly present)
1. D-Galactose <=> alpha-D-Galactose (R10619, EC 5.1.3.3). Catalysed by aldose 1-epimerase: galm (DK55_870).
2. alpha-D-Galactose <=> alpha-D-Galactose 1-phosphate. Reaction R01092. No gene is listed for this step.
3. alpha-D-Galactose 1-phosphate + UDP-glucose <=> UDP-alpha-D-galactose + D-Glucose 1-phosphate. Reaction R00955. No gene is listed for this step.
4. UDP-alpha-D-galactose <=> UDP-glucose. UDP-glucose <=> UDP-alpha-D-galactose (R00291, EC 5.1.3.2). Catalysed by UDP-glucose 4-epimerase: galE (DK55_1071).

## Further reactions
  3-Hydroxypropionyl-CoA <=> Propenoyl-CoA. 3-Hydroxypropionyl-CoA <=> Propenoyl-CoA + H2O (R03045, EC 4.2.1.17). Catalysed by enoyl-CoA hydratase: DK55_22, DK55_2988; 3-hydroxyacyl-CoA dehydrogenase / enoyl-CoA hydratase / 3-hydroxybutyryl-CoA epimerase: DK55_2431.
  3-Methylfumaryl-CoA <=> (3S)-Citramalyl-CoA. 3-Methylfumaryl-CoA + H2O <=> (3S)-Citramalyl-CoA (R09282, EC 4.2.1.153). Catalysed by 3-methylfumaryl-CoA hydratase: DK55_2161.
  Catechol <=> 2-Hydroxymuconate semialdehyde. Catechol + Oxygen <=> 2-Hydroxymuconate semialdehyde (R00816, EC 1.13.11.2). Catalysed by catechol 2,3-dioxygenase: DK55_860.
  4-Methylcatechol <=> 2-Hydroxy-5-methyl-cis,cis-muconic semialdehyde. 4-Methylcatechol + Oxygen <=> 2-Hydroxy-5-methyl-cis,cis-muconic semialdehyde (R05295, EC 1.13.11.2). Catalysed by catechol 2,3-dioxygenase: DK55_860.
  Pyruvate <=> Oxaloacetate. ATP + Pyruvate + HCO3- <=> ADP + Orthophosphate + Oxaloacetate (R00344, EC 6.4.1.1). Catalysed by pyruvate carboxylase: pyc (DK55_1734).
  (2S)-Ethylmalonyl-CoA <=> (2R)-Ethylmalonyl-CoA (R09979, EC 5.1.99.1). Catalysed by methylmalonyl-CoA/ethylmalonyl-CoA epimerase: mce.
  2-Oxoglutarate <=> L-Glutamate. L-Glutamate + NADP+ + H2O <=> 2-Oxoglutarate + Ammonia + NADPH + H+ (R00248, EC 1.4.1.13, 1.4.1.4). Catalysed by glutamate dehydrogenase (NADP+): gdhA (DK55_240); glutamate synthase (NADPH) large chain: DK55_3158; glutamate synthase (NADPH) small chain: gltD (DK55_3159).
  5'-Methylthioadenosine <=> 5-Methylthio-D-ribose. 5'-Methylthioadenosine + H2O <=> Adenine + 5-Methylthio-D-ribose (R01401, EC 3.2.2.9). Catalysed by adenosylhomocysteine nucleosidase: DK55_2799.
  5'-Methylthioadenosine <=> S-Methyl-5-thio-D-ribose 1-phosphate. 5'-Methylthioadenosine + Orthophosphate <=> Adenine + S-Methyl-5-thio-D-ribose 1-phosphate (R01402, EC 2.4.2.28). Catalysed by purine-nucleoside/S-methyl-5'-thioadenosine phosphorylase / adenosine deaminase: DK55_1503.
  Geranylgeranyl diphosphate <=> Prephytoene diphosphate. 2 Geranylgeranyl diphosphate <=> Diphosphate + Prephytoene diphosphate (R02065, EC 2.5.1.32). Catalysed by 15-cis-phytoene synthase: DK55_903.
  Prephytoene diphosphate <=> 15-cis-Phytoene. Prephytoene diphosphate <=> Diphosphate + 15-cis-Phytoene (R04218, EC 2.5.1.32). Catalysed by 15-cis-phytoene synthase: DK55_903.
  trans-Anhydromevalonate 5-phosphate <=> Isopentenyl phosphate. trans-Anhydromevalonate 5-phosphate <=> Isopentenyl phosphate + CO2 (R12895, EC 4.1.1.126). Catalysed by flavin prenyltransferase: DK55_2857.
  Phosphoenolpyruvate <=> Pyruvate. ATP + Pyruvate <=> ADP + Phosphoenolpyruvate (R00200, EC 2.7.1.40). Catalysed by pyruvate kinase: pyk (DK55_1709).
  (5S,6S)-6-Amino-5-hydroxycyclohexa-1,3-diene-1-carboxylate <=> (1R,6S)-6-Amino-5-oxocyclohex-2-ene-1-carboxylate (R09707, EC 5.3.3.17). Catalysed by trans-2,3-dihydro-3-hydroxyanthranilate isomerase: DK55_1364.
  5-Oxopentanoate <=> Glutarate. 5-Oxopentanoate + NAD+ + H2O <=> Glutarate + NADH + H+ (R02401, EC 1.2.1.20). Catalysed by succinate-semialdehyde dehydrogenase / glutarate-semialdehyde dehydrogenase: DK55_1612, DK55_2779, DK55_2976.
  (S)-2-Hydroxyglutarate <=> 2-Oxoglutarate. (S)-2-Hydroxyglutarate + Quinone <=> 2-Oxoglutarate + Hydroquinone (R12217, EC 1.1.5.13). Catalysed by (S)-2-hydroxyglutarate dehydrogenase: DK55_2910.
  Glutarate <=> Glutaryl-CoA. Glutarate + Succinyl-CoA <=> Glutaryl-CoA + Succinate (R13035, EC 2.8.3.-). Catalysed by glutaryl-CoA transferase: DK55_2214.
  Glutaryl-CoA <=> Crotonoyl-CoA. Glutaryl-CoA + Electron-transferring flavoprotein <=> Crotonoyl-CoA + Reduced electron-transferring flavoprotein + CO2 (R02488, EC 1.3.8.6). Catalysed by glutaryl-CoA dehydrogenase: DK55_1093.
  Chorismate <=> Isochorismate (R01717, EC 5.4.4.2). Catalysed by isochorismate synthase: entC (DK55_3125).
  D-Lysine <=> 6-Amino-2-oxohexanoate (R13034). Catalysed by D-lysine oxidase: DK55_2582.
  Delta1-Piperideine-2-carboxylate <=> L-Pipecolate. L-Pipecolate + NADP+ <=> Delta1-Piperideine-2-carboxylate + NADPH + H+ (R02203, EC 1.5.1.21). Catalysed by delta1-piperideine-2-carboxylate reductase: DK55_2904.
  L-Pipecolate <=> (S)-2,3,4,5-Tetrahydropyridine-2-carboxylate. (S)-2,3,4,5-Tetrahydropyridine-2-carboxylate <=> L-Pipecolate (R08414). Catalysed by L-pipecolate oxidase: DK55_2321.
  L-2-Aminoadipate 6-semialdehyde <=> L-2-Aminoadipate (R13037). Catalysed by L-aminoadipate-semialdehyde dehydrogenase: DK55_2318.
  2-Oxoadipate <=> (R)-2-Hydroxyglutarate. 2-Oxoadipate + Oxygen <=> (R)-2-Hydroxyglutarate + CO2 (R13011, EC 1.13.11.93). Catalysed by 2-oxoadipate dioxygenase/decarboxylase: DK55_2319.
  Hydroxypyruvate <=> D-Glycerate. D-Glycerate + NAD+ <=> Hydroxypyruvate + NADH + H+ (R01388, EC 1.1.1.26, 1.1.1.81). Catalysed by glyoxylate reductase: DK55_15; glyoxylate/hydroxypyruvate reductase: DK55_28.
  D-Glycerate <=> 2-Phospho-D-glycerate. D-Glycerate + ATP <=> 2-Phospho-D-glycerate + ADP (R08572, EC 2.7.1.165). Catalysed by glycerate 2-kinase: DK55_401.
  2-Phosphoglycolate <=> Glycolate. 2-Phosphoglycolate + H2O <=> Glycolate + Orthophosphate (R01334, EC 3.1.3.18). Catalysed by phosphoglycolate phosphatase: DK55_1008, gph (DK55_1014), DK55_339.
  Glycolate + Oxygen <=> Glyoxylate + Hydrogen peroxide (R00475, EC 1.1.3.15). Catalysed by glycolate dehydrogenase FAD-linked subunit: DK55_2171; glycolate dehydrogenase FAD-binding subunit: DK55_2172; glycolate dehydrogenase iron-sulfur subunit: DK55_2173.
  Hydroxypyruvate <=> D-Glycerate. D-Glycerate + NADP+ <=> Hydroxypyruvate + NADPH + H+ (R01392, EC 1.1.1.79, 1.1.1.81). Catalysed by glyoxylate/hydroxypyruvate reductase: DK55_28.
  D-Ribulose 1-phosphate <=> Glycerone phosphate. D-Ribulose 1-phosphate <=> Glycerone phosphate + Glycolaldehyde (R12696, EC 4.1.2.17). Catalysed by L-fuculose-phosphate aldolase: DK55_3010.
  1-Deoxy-D-xylulose 5-phosphate + Iminoglycine + Thiocarboxy-[sulfur-carrier protein] <=> 2-[(2R,5Z)-2-Carboxy-4-methylthiazol-5(2H)-ylidene]ethyl phosphate. 1-Deoxy-D-xylulose 5-phosphate + Iminoglycine + Thiocarboxy-[sulfur-carrier protein] <=> 2-[(2R,5Z)-2-Carboxy-4-methylthiazol-5(2H)-ylidene]ethyl phosphate + Sulfur-carrier protein + 2 H2O (R10247, EC 2.8.1.10). Catalysed by thiazole synthase: DK55_228.
  4-Amino-5-hydroxymethyl-2-methylpyrimidine diphosphate + 2-(2-Carboxy-4-methylthiazol-5-yl)ethyl phosphate <=> Thiamin monophosphate. 4-Amino-5-hydroxymethyl-2-methylpyrimidine diphosphate + 2-(2-Carboxy-4-methylthiazol-5-yl)ethyl phosphate <=> Thiamin monophosphate + Diphosphate + CO2 (R10712, EC 2.5.1.3). Catalysed by thiamine-phosphate pyrophosphorylase: DK55_1672, thiE.
  Demethylmenaquinol <=> Menaquinol. Demethylmenaquinol + S-Adenosyl-L-methionine <=> Menaquinol + S-Adenosyl-L-homocysteine (R09736, EC 2.1.1.163). Catalysed by demethylmenaquinone methyltransferase / 2-methoxy-6-polyprenyl-1,4-benzoquinol methylase: DK55_2967.
  2-Polyprenyl-6-methoxyphenol <=> 2-Methoxy-6-all-trans-polyprenyl-1,4-benzoquinol. 2-Polyprenyl-6-methoxyphenol + Oxygen <=> 2-Methoxy-6-all-trans-polyprenyl-1,4-benzoquinol + H2O (R12658, EC 1.14.13.-). Catalysed by 2-octaprenyl-6-methoxyphenol hydroxylase: DK55_1842, DK55_2635.
  D-Xylulose <=> D-Xylulose 5-phosphate. ATP + D-Xylulose <=> ADP + D-Xylulose 5-phosphate (R01639, EC 2.7.1.17). Catalysed by xylulokinase: xylB (DK55_575).
  trans-Cinnamate <=> cis-3-(3-Carboxyethenyl)-3,5-cyclohexadiene-1,2-diol. trans-Cinnamate + Oxygen + NADH + H+ <=> cis-3-(3-Carboxyethenyl)-3,5-cyclohexadiene-1,2-diol + NAD+ (R06783, EC 1.14.12.19). Catalysed by 3-phenylpropionate/trans-cinnamate dioxygenase ferredoxin reductase component: thcD (DK55_2491).
  5-Carboxy-2-pentenoyl-CoA <=> (3S)-3-Hydroxyadipyl-CoA. 5-Carboxy-2-pentenoyl-CoA + H2O <=> (3S)-3-Hydroxyadipyl-CoA (R06942, EC 4.2.1.17). Catalysed by enoyl-CoA hydratase: DK55_22, DK55_2988; 3-hydroxyacyl-CoA dehydrogenase / enoyl-CoA hydratase / 3-hydroxybutyryl-CoA epimerase: DK55_2431.
  (3S)-3-Hydroxyadipyl-CoA <=> 3-Oxoadipyl-CoA. (3S)-3-Hydroxyadipyl-CoA + NAD+ <=> 3-Oxoadipyl-CoA + NADH + H+ (R06941, EC 1.1.1.157, 1.1.1.35). Catalysed by 3-hydroxybutyryl-CoA dehydrogenase: DK55_1905, DK55_2213, DK55_2987; 3-hydroxyacyl-CoA dehydrogenase / enoyl-CoA hydratase / 3-hydroxybutyryl-CoA epimerase: DK55_2431.
  Coproporphyrin III <=> Fe-coproporphyrin III. Fe-coproporphyrin III + 2 H+ <=> Coproporphyrin III + Fe2+ (R11329, EC 4.99.1.9). Catalysed by protoporphyrin/coproporphyrin ferrochelatase: hemH.
  Nicotinate D-ribonucleotide <=> Deamino-NAD+. ATP + Nicotinate D-ribonucleotide <=> Diphosphate + Deamino-NAD+ (R03005, EC 2.7.7.18). Catalysed by nicotinate-nucleotide adenylyltransferase: nadD (DK55_1788).
  Deamino-NAD+ <=> NAD+. ATP + Deamino-NAD+ + Ammonia <=> AMP + Diphosphate + NAD+ (R00189, EC 6.3.1.5). Catalysed by NAD+ synthase: nadE (DK55_1020).
  Glycine <=> Iminoglycine. Glycine + Oxygen <=> Iminoglycine + Hydrogen peroxide (R07463, EC 1.4.3.19). Catalysed by glycine oxidase: thiO (DK55_230).
  Oxaloacetate <=> L-Aspartate. L-Aspartate + 2-Oxoglutarate <=> Oxaloacetate + L-Glutamate (R00355, EC 2.6.1.1). Catalysed by aspartate aminotransferase: DK55_1474.
  Glycine <=> 5-Aminolevulinate. Succinyl-CoA + Glycine <=> 5-Aminolevulinate + CoA + CO2 (R00830, EC 2.3.1.37). Catalysed by 5-aminolevulinate synthase: hemA (DK55_367).
  Sirohydrochlorin <=> Siroheme. Siroheme + 2 H+ <=> Fe2+ + Sirohydrochlorin (R02864, EC 4.99.1.4). Catalysed by uroporphyrin-III C-methyltransferase / precorrin-2 dehydrogenase / sirohydrochlorin ferrochelatase: cobA.
  Anthraniloyl-CoA <=> 2-Methylquinolin-4-ol. Anthraniloyl-CoA + 2 Malonyl-CoA <=> 2-Methylquinolin-4-ol + 3 CO2 + 3 CoA (R12049, EC 2.3.1.-). Catalysed by acyl carrier protein: acpP (DK55_492).
  Indoleglycerol phosphate <=> Indole. Indoleglycerol phosphate <=> Indole + D-Glyceraldehyde 3-phosphate (R02340, EC 4.2.1.20). Catalysed by tryptophan synthase alpha chain: trpA; tryptophan synthase beta chain: trpB.
  Acetate <=> Acetyl phosphate. ATP + Acetate <=> ADP + Acetyl phosphate (R00315, EC 2.7.2.1). Catalysed by acetate kinase: ackA (DK55_2792).
  Acetate <=> Acetyl-CoA. ATP + Acetate + CoA <=> AMP + Diphosphate + Acetyl-CoA (R00235, EC 6.2.1.1). Catalysed by acetyl-CoA synthetase: acs (DK55_1760), DK55_2747.
  5,10-Methylenetetrahydrofolate <=> 5-Methyltetrahydrofolate. 5-Methyltetrahydrofolate + NAD+ <=> 5,10-Methylenetetrahydrofolate + NADH + H+ (R07168, EC 1.5.1.54). Catalysed by methylenetetrahydrofolate reductase (NADH): metF (DK55_1433).
  Thiamin monophosphate <=> Thiamine. Thiamin monophosphate + H2O <=> Thiamine + Orthophosphate (R02135, EC 3.1.3.1). Catalysed by alkaline phosphatase: phoA.
  Thiamine <=> Thiamin diphosphate. ATP + Thiamine <=> AMP + Thiamin diphosphate (R00619, EC 2.7.6.2). Catalysed by thiamine pyrophosphokinase: DK55_1715.
  2-trans,6-trans-Farnesal <=> Farnesoic acid. 2-trans,6-trans-Farnesal + NAD+ + H2O <=> Farnesoic acid + NADH + H+ (R08146, EC 1.2.1.3). Catalysed by aldehyde dehydrogenase (NAD+): DK55_216, aldA, DK55_2920.
  5-Hydroxyisourate <=> 5-Hydroxy-2-oxo-4-ureido-2,5-dihydro-1H-imidazole-5-carboxylate. 5-Hydroxyisourate + H2O <=> 5-Hydroxy-2-oxo-4-ureido-2,5-dihydro-1H-imidazole-5-carboxylate (R06601, EC 3.5.2.17). Catalysed by 5-hydroxyisourate hydrolase: uraH (DK55_538).
  (S)-Allantoin <=> Allantoate. (S)-Allantoin + H2O <=> Allantoate (R02425, EC 3.5.2.5). Catalysed by allantoinase: uraD (DK55_392).
  L-Threonine <=> 2-Oxobutanoate. L-Threonine <=> 2-Oxobutanoate + Ammonia (R00996, EC 4.3.1.19). Catalysed by threonine dehydratase: ilvA.
  S-Adenosyl-L-homocysteine <=> S-Ribosyl-L-homocysteine. S-Adenosyl-L-homocysteine + H2O <=> S-Ribosyl-L-homocysteine + Adenine (R00194, EC 3.2.2.9). Catalysed by adenosylhomocysteine nucleosidase: DK55_2799.
  7,8-Dihydroneopterin 3'-triphosphate <=> 6-Pyruvoyltetrahydropterin. 7,8-Dihydroneopterin 3'-triphosphate <=> 6-Pyruvoyltetrahydropterin + Triphosphate (R04286, EC 4.2.3.12). Catalysed by 6-pyruvoyltetrahydropterin/6-carboxytetrahydropterin synthase: queD.
  N-Acetyl-D-mannosamine <=> N-Acetyl-D-mannosamine 6-phosphate. ATP + N-Acetyl-D-mannosamine <=> ADP + N-Acetyl-D-mannosamine 6-phosphate (R02705, EC 2.7.1.60). Catalysed by N-acetylmannosamine-6-phosphate 2-epimerase / N-acetylmannosamine kinase: DK55_2766.
  Ammonia <=> L-Glutamine. ATP + L-Glutamate + Ammonia <=> ADP + Orthophosphate + L-Glutamine (R00253, EC 6.3.1.2). Catalysed by glutamine synthetase: glnA (DK55_1010), DK55_2457, DK55_2488.
  (2R)-3-Sulfolactate <=> 3-Sulfopyruvate. (2R)-3-Sulfolactate + NAD+ <=> 3-Sulfopyruvate + NADH + H+ (R07136, EC 1.1.1.37). Catalysed by malate dehydrogenase: mdh.
  L-Tyrosine <=> 3-(4-Hydroxyphenyl)pyruvate. L-Tyrosine + 2-Oxoglutarate <=> 3-(4-Hydroxyphenyl)pyruvate + L-Glutamate (R00734, EC 2.6.1.1, 2.6.1.9). Catalysed by aspartate aminotransferase: DK55_1474; histidinol-phosphate aminotransferase: hisC, DK55_660.
  Propanoyl-CoA <=> Propenoyl-CoA. Electron-transferring flavoprotein + Propanoyl-CoA <=> Reduced electron-transferring flavoprotein + Propenoyl-CoA (R04432, EC 1.3.8.1). Catalysed by butyryl-CoA dehydrogenase: DK55_2750.
  3-Oxopropanoate <=> Acetyl-CoA. 3-Oxopropanoate + CoA + NAD+ <=> Acetyl-CoA + CO2 + NADH + H+ (R00705, EC 1.2.1.18, 1.2.1.27). Catalysed by malonate-semialdehyde dehydrogenase (acetylating) / methylmalonate-semialdehyde dehydrogenase: mmsA (DK55_1778).
  3-Oxopropanoate <=> Acetyl-CoA. 3-Oxopropanoate + CoA + NADP+ <=> Acetyl-CoA + CO2 + NADPH + H+ (R00706, EC 1.2.1.18). Catalysed by malonate-semialdehyde dehydrogenase (acetylating) / methylmalonate-semialdehyde dehydrogenase: mmsA.
  2-Hydroxy-5-carboxymethylmuconate semialdehyde <=> 5-Carboxymethyl-2-hydroxymuconate. 2-Hydroxy-5-carboxymethylmuconate semialdehyde + NAD+ + H2O <=> 5-Carboxymethyl-2-hydroxymuconate + NADH + H+ (R04418, EC 1.2.1.60). Catalysed by 5-carboxymethyl-2-hydroxymuconic-semialdehyde dehydrogenase: hpaE (DK55_3067).
  5-Carboxymethyl-2-hydroxymuconate <=> 5-Carboxy-2-oxohept-3-enedioate (R04379, EC 5.3.3.10). Catalysed by 5-carboxymethyl-2-hydroxymuconate isomerase: DK55_3068.
  D-Galacturonate <=> D-Tagaturonate (R01983, EC 5.3.1.12). Catalysed by glucuronate isomerase: uxaC, DK55_2413.
  Acetoacetate <=> (R)-3-Hydroxybutanoate. (R)-3-Hydroxybutanoate + NAD+ <=> Acetoacetate + NADH + H+ (R01361, EC 1.1.1.30). Catalysed by 3-hydroxybutyrate dehydrogenase: DK55_1732.
  1-Dephospho-KDO2-lipid A <=> 1-PEtN-KDO2-lipid A. Phosphatidylethanolamine + 1-Dephospho-KDO2-lipid A <=> Diacylglycerol + 1-PEtN-KDO2-lipid A (R12202, EC 2.7.8.43). Catalysed by lipid A ethanolaminephosphotransferase: DK55_1885, DK55_1886.
